One subsystem of iJO1366_Shen2013 (zakandrewking/hindsight), a genome-scale metabolic model of Escherichia coli str. K-12 substr. MG1655: 14 reactions and 15 genes.

1. D-serine dehydrogenase
   D-Serine + Nicotinamide adenine dinucleotide phosphate ⇌ 2-Aminomalonate semialdehyde + Nicotinamide adenine dinucleotide phosphate - reduced + H+  (cytosol)
   Genes: ydfG

2. L-serine dehydrogenase, EC 1.1.1.276
   L-Serine + Nicotinamide adenine dinucleotide phosphate ⇌ 2-Aminomalonate semialdehyde + Nicotinamide adenine dinucleotide phosphate - reduced + H+  (cytosol)
   Genes: ydfG

3. Glycerate kinase, EC 2.7.1.165, 2.7.1.31
   (R)-Glycerate + ATP → D-Glycerate 2-phosphate + H+ + ADP  (cytosol)
   Genes: garK

4. N-methyltryptophan oxidase, EC 1.5.3.2
   O2 + H2O + N-Methyltryptophan → Formaldehyde + Hydrogen peroxide + L-Tryptophan  (cytosol)
   Genes: solA

5. Phosphoglycerate dehydrogenase, EC 1.1.1.95
   Nicotinamide adenine dinucleotide + 3-Phospho-D-glycerate → 3-Phosphohydroxypyruvate + Nicotinamide adenine dinucleotide - reduced + H+  (cytosol)
   Genes: serA

6. Phosphoserine transaminase, EC 2.6.1.52
   3-Phosphohydroxypyruvate + L-Glutamate → 2-Oxoglutarate + O-Phospho-L-serine  (cytosol)
   Genes: serC

7. Phosphoserine phosphatase (L-serine), EC 3.1.3.3
   H2O + O-Phospho-L-serine → L-Serine + Phosphate  (cytosol)
   Genes: serB

8. Glycine hydroxymethyltransferase, reversible, EC 2.1.2.1
   L-Serine + 5,6,7,8-Tetrahydrofolate ⇌ H2O + Glycine + 5,10-Methylenetetrahydrofolate  (cytosol)
   Genes: glyA

9. Glycine C-acetyltransferase, EC 2.3.1.29, 2.3.1.37
   Acetyl-CoA + Glycine ⇌ Coenzyme A + L-2-Amino-3-oxobutanoate  (cytosol)
   Genes: kbl

10. L-serine deaminase, EC 4.3.1.15, 4.3.1.17, 4.3.1.19
   L-Serine → Pyruvate + Ammonium  (cytosol)
   Genes: tdcG or sdaA or sdaB or tnaA

11. Phospho-L-serine phosphatase (periplasmic), EC 3.1.3.3
   O-Phospho-L-serine + H2O → L-Serine + Phosphate  (periplasm)
   Genes: aphA

12. Sarcosine oxidase, EC 1.5.3.1
   O2 + H2O + Sarcosine → Formaldehyde + Hydrogen peroxide + Glycine  (cytosol)
   Genes: solA

13. D-serine deaminase, EC 4.3.1.18
   D-Serine → Pyruvate + Ammonium  (cytosol)
   Genes: dsdA

14. L-threonine dehydrogenase, EC 1.1.1.103
   L-Threonine + Nicotinamide adenine dinucleotide → Nicotinamide adenine dinucleotide - reduced + L-2-Amino-3-oxobutanoate + H+  (cytosol)
   Genes: tdh

Subsystem: Glycine and Serine Metabolism